mevalonate pathway III (archaea) in Flagellimonas algicola
Subsystem of Allomuricauda_algicola (AuReMe/HoloInteract), a genome-scale metabolic model of Flagellimonas algicola. It holds 3 reactions and 4 genes.

1. hydroxymethylglutaryl-CoA reductase (NADPH) (1.1.1.34-RXN)
   2 NADP+ + CoA + (R)-mevalonate <-> 2 H+ + 2 NADPH + (S)-3-hydroxy-3-methylglutaryl-CoA  (cytosol)
   Genes: FGG15_RS15570

2. acetyl-CoA C-acyltransferase (ACETYL-COA-ACETYLTRANSFER-RXN)
   2 acetyl-CoA <-> acetoacetyl-CoA + CoA  (cytosol)
   Genes: (FGG15_RS05220) or (FGG15_RS00655)

3. isopentenyl-diphosphate Delta-isomerase (IPPISOM-RXN)
   3-methylbut-3-en-1-yl diphosphate <-> prenyl diphosphate  (cytosol)
   Genes: FGG15_RS18620